One subsystem of CLaspsy62_BM7 (cristalzucsd/Liberibacter), a genome-scale metabolic model of an organism or community that the file does not name: 5 reactions and 5 genes.

- 5-amino-1-(5-phospho-D-ribosyl)imidazole-4-carboxylate ⇌ 5-phosphoribosyl-5-carboxyaminoimidazole in the unknownCompartment1. Phosphoribosylaminoimidazole carboxylase (mutase rxn) (EC 5.4.99.18), encoded by VBICanLib130745_0040.
- Ubiquinone-8 + (S)-Dihydroorotate → Ubiquinol-8 + Orotate in the unknownCompartment1. Dihydoorotic acid dehydrogenase (quinone8), encoded by VBICanLib130745_0171.
- (S)-Dihydroorotate + Menaquinone 8 → Orotate + Menaquinol 8 in the unknownCompartment1. Dihydroorotic acid (menaquinone-8), encoded by VBICanLib130745_0347.
- ATP + Ammonium + Xanthosine 5'-phosphate → 2 H+ + AMP + Diphosphate + GMP in the unknownCompartment1. GMP synthase (EC 6.3.5.2), encoded by VBICanLib130745_0325.
- NADPH + 2 H+ + GMP → NADP+ + Ammonium + IMP in the unknownCompartment1. GMP reductase (EC 1.7.1.7), encoded by VBICanLib130745_0817.

Genes: VBICanLib130745_0040, VBICanLib130745_0171, VBICanLib130745_0347, VBICanLib130745_0817, VBICanLib130745_0325

Subsystem: Purine and Pyrimidine Biosynthesis